Glyoxylate and dicarboxylate metabolism in an organism or community that the file does not name
Subsystem of FNED7-bin-2_model_KBase_model (celawson87/reverseEcology), a genome-scale metabolic model of an organism or community that the file does not name. It holds 7 reactions and 6 genes.
The model file names no subsystems; reactions are grouped by the subsystem or pathway that their identifiers have in BiGG, VMH, KEGG or MetaCyc, so a group may be only a fragment of its pathway.

1. Glycerate NAD oxidoreductase (rxn01280_c0), EC 1.1.1.60
   NAD + Glycerate ⇌ NADH + H+ + Tartronate semialdehyde  (cytosol_0)
   Genes: ((FNED7-bin-2.genome.CDS.2405)) or ((FNED7-bin-2.genome.CDS.2405))

2. Glycerate NADP oxidoreductase (rxn01281_c0), EC 1.1.1.60
   NADP + Glycerate ⇌ NADPH + H+ + Tartronate semialdehyde  (cytosol_0)
   Genes: ((FNED7-bin-2.genome.CDS.2405)) or ((FNED7-bin-2.genome.CDS.2405))

3. rxn03440 (rxn03440_c0), EC 4.2.1.148
   L-erythro-3-Methylmalyl-CoA ⇌ H2O + Mesaconyl-CoA  (cytosol_0)
   Genes: FNED7-bin-2.genome.CDS.2718

4. hydrogen-peroxide:hydrogen-peroxide oxidoreductase (rxn00006_c0), EC 1.11.1.21, 1.11.1.6
   2 H2O2 → 2 H2O + O2  (cytosol_0)
   Genes: ((FNED7-bin-2.genome.CDS.1929)) or ((FNED7-bin-2.genome.CDS.1929))

5. 10-Formyltetrahydrofolate amidohydrolase (rxn00691_c0), EC 3.5.1.10
   H2O + 10-Formyltetrahydrofolate → Formate + H+ + Tetrahydrofolate  (cytosol_0)
   Genes: FNED7-bin-2.genome.CDS.1809

6. glycine synthase (rxn00908_c0), EC 1.4.4.2, 1.8.1.4, 2.1.2.10
   NAD + Glycine + Tetrahydrofolate ⇌ NADH + CO2 + NH3 + 5-10-Methylenetetrahydrofolate  (cytosol_0)
   Genes: FNED7-bin-2.genome.CDS.2142

7. 2 oxoglutarate glyoxylate succinaldehydetransferase decarboxylating (rxn00332_c0), EC 2.2.1.5
   CO2 + 2-Hydroxy-3-oxoadipate ⇌ 2-Oxoglutarate + Glyoxalate + H+  (cytosol_0)
   Genes: FNED7-bin-2.genome.CDS.2325

Genes: FNED7-bin-2.genome.CDS.2405, FNED7-bin-2.genome.CDS.2718, FNED7-bin-2.genome.CDS.1929, FNED7-bin-2.genome.CDS.2142, FNED7-bin-2.genome.CDS.1809, FNED7-bin-2.genome.CDS.2325